Vitamin B6 metabolism in alpha proteobacterium HIMB59
Subsystem of Path2Models BMID000000142319, a genome-scale metabolic model of alpha proteobacterium HIMB59. It holds 15 reactions and 6 genes.
The model assigns no subsystems; reactions are grouped by the KEGG pathway of their KEGG reaction, so a group may be only a fragment of its pathway. Arrows are two-way because the pipeline did not curate directions.

reaction | equation | compartment | EC | gene rule | PMID
Pyridoxamine-5'-phosphate:oxygen oxidoreductase (deaminating) | H2O + pyridoxamine 5'-phosphate(1-) + dioxygen <=> NH4(+) + pyridoxal 5'-phosphate + hydrogen peroxide | intracellular | 1.4.3.5 | HIMB59_00009790 | -
Pyridoxamine:oxygen oxidoreductase (deaminating) | H2O + dioxygen + pyridoxaminium(1+) <=> NH4(+) + hydrogen peroxide + pyridoxal | intracellular | 1.4.3.5 | HIMB59_00009790 | -
ATP:pyridoxal 5'-phosphotransferase | H(+) + pyridoxal 5'-phosphate + ADP <=> ATP + pyridoxal | intracellular | 2.7.1.35 | HIMB59_00002860 | -
Pyridoxine:oxygen oxidoreductase (deaminating) | dioxygen + pyridoxine <=> hydrogen peroxide + pyridoxal | intracellular | 1.1.3.12, 1.4.3.5 | HIMB59_00009790 | -
Pyridoxine:NADP+ 4-oxidoreductase | H(+) + pyridoxal + NADPH <=> pyridoxine + NADP(+) | intracellular | 1.1.1.65 | HIMB59_00009790 | -
ATP:pyridoxine 5'-phosphotransferase | H(+) + pyridoxine 5'-phosphate(2-) + ADP <=> ATP + pyridoxine | intracellular | 2.7.1.-, 2.7.1.35 | HIMB59_00002860 | -
pyridoxine-5'-phosphate phosphohydrolase | H2O + pyridoxine 5'-phosphate(2-) <=> pyridoxine + phosphate | intracellular | 3.1.3.74 | HIMB59_00002860 | -
pyridoxal-5'-phosphate phosphohydrolase | pyridoxal + phosphate <=> pyridoxal 5'-phosphate + H2O | intracellular | 3.1.3.74 | HIMB59_00002860 | -
Pyridoxine 5-phosphate:oxygen oxidoreductase | dioxygen + pyridoxine 5'-phosphate(2-) <=> pyridoxal 5'-phosphate + hydrogen peroxide | intracellular | 1.4.3.5 | HIMB59_00009790 | -
ATP:pyridoxal 5'-phosphotransferase | H(+) + pyridoxamine 5'-phosphate(1-) + ADP <=> ATP + pyridoxaminium(1+) | intracellular | 2.7.1.35 | HIMB59_00002860 | -
pyridoxamine-5'-phosphate phosphohydrolase | H2O + pyridoxamine 5'-phosphate(1-) <=> pyridoxaminium(1+) + phosphate | intracellular | 3.1.3.74 | HIMB59_00002860 | -
NAD-dependent threonine 4-phosphate dehydrogenase | 2 H(+) + NADH(2-) + (2S)-2-amino-3-oxo-4-(phosphonatooxy)butanoate <=> 4-(phosphonooxy)-L-threonine + NAD(+) | intracellular | 1.1.1.262 | HIMB59_00014410 | -
O-Phospho-4-hydroxy-L-threonine phospho-lyase (adding water) | H2O + 4-(phosphonooxy)-L-threonine <=> 4-hydroxy-L-threonine + phosphate | intracellular | 4.2.3.1 | HIMB59_00007600 | -
O-Phospho-4-hydroxy-L-threonine:2-oxoglutarate aminotransferase | 2-oxoglutarate + 4-(phosphonooxy)-L-threonine <=> (R)-3-hydroxy-2-oxo-4-(phosphonatoooxy)butanoate + L-glutamate | intracellular | 2.6.1.52 | HIMB59_00012090 | -
pyridoxine 5'-phosphate synthase | H(+) + 2 H2O + pyridoxine 5'-phosphate(2-) + phosphate <=> 3-ammonio-2-oxopropyl phosphate(1-) + 1-deoxy-D-xylulose 5-phosphate(2-) | intracellular | 2.6.99.2 | HIMB59_00014170 | -

Genes: HIMB59_00009790, HIMB59_00002860, HIMB59_00007600, HIMB59_00014410, HIMB59_00012090, HIMB59_00014170